A KEGG organism pathway
Organism: Musa acuminata (dessert banana) (Eukaryotes > Plants > Monocots > Banana family)
Genes are placed on KEGG's reference pathway by orthology. The organism may not use every step.

Reaction sequence 1
(1) Pyruvate => (S)-2-Acetolactate. (S)-2-Acetolactate + CO2 <=> 2 Pyruvate (R00226, EC 2.2.1.6). Catalysed by acetolactate synthase I/II/III large subunit: 103987993, 104000682; acetolactate synthase I/III small subunit: 103987648, 103989338.
(2) (S)-2-Acetolactate <=> 3-Hydroxy-3-methyl-2-oxobutanoic acid (R05071, EC 1.1.1.86). Catalysed by ketol-acid reductoisomerase: 103979685, 103988693, 103992731.
(3) 3-Hydroxy-3-methyl-2-oxobutanoic acid => (R)-2,3-Dihydroxy-3-methylbutanoate. (R)-2,3-Dihydroxy-3-methylbutanoate + NADP+ <=> 3-Hydroxy-3-methyl-2-oxobutanoic acid + NADPH + H+ (R04440, EC 1.1.1.86). Catalysed by ketol-acid reductoisomerase: 103979685, 103988693, 103992731.
Alternative to steps 2-3: (S)-2-Acetolactate => (R)-2,3-Dihydroxy-3-methylbutanoate. (R)-2,3-Dihydroxy-3-methylbutanoate + NADP+ <=> (S)-2-Acetolactate + NADPH + H+ (R04439, EC 1.1.1.86). Catalysed by ketol-acid reductoisomerase: 103979685, 103988693, 103992731.
(4) (R)-2,3-Dihydroxy-3-methylbutanoate => 3-Methyl-2-oxobutanoic acid. (R)-2,3-Dihydroxy-3-methylbutanoate <=> 3-Methyl-2-oxobutanoic acid + H2O (R04441, EC 4.2.1.9). Catalysed by dihydroxy-acid dehydratase: 103980689, 135609577.
(5) 3-Methyl-2-oxobutanoic acid <=> L-Valine. L-Valine + 2-Oxoglutarate <=> 3-Methyl-2-oxobutanoic acid + L-Glutamate (R01214, EC 2.6.1.42). Catalysed by branched-chain amino acid aminotransferase: 103978344, 103978345, 103993814, 103996185.
(6) New starting compound: 2-Oxobutanoate => (S)-2-Aceto-2-hydroxybutanoate. Pyruvate + 2-Oxobutanoate <=> (S)-2-Aceto-2-hydroxybutanoate + CO2 (R08648, EC 2.2.1.6). Catalysed by acetolactate synthase I/II/III large subunit: 103987993, 104000682; acetolactate synthase I/III small subunit: 103987648, 103989338.
(7) (S)-2-Aceto-2-hydroxybutanoate <=> (R)-3-Hydroxy-3-methyl-2-oxopentanoate (R05069, EC 1.1.1.86). Catalysed by ketol-acid reductoisomerase: 103979685, 103988693, 103992731.
(8) (R)-3-Hydroxy-3-methyl-2-oxopentanoate => (R)-2,3-Dihydroxy-3-methylpentanoate. (R)-2,3-Dihydroxy-3-methylpentanoate + NADP+ <=> (R)-3-Hydroxy-3-methyl-2-oxopentanoate + NADPH + H+ (R05068, EC 1.1.1.86). Catalysed by ketol-acid reductoisomerase: 103979685, 103988693, 103992731.
(9) (R)-2,3-Dihydroxy-3-methylpentanoate => (S)-3-Methyl-2-oxopentanoic acid. (R)-2,3-Dihydroxy-3-methylpentanoate <=> (S)-3-Methyl-2-oxopentanoic acid + H2O (R05070, EC 4.2.1.9). Catalysed by dihydroxy-acid dehydratase: 103980689, 135609577.
(10) (S)-3-Methyl-2-oxopentanoic acid <=> L-Isoleucine. L-Isoleucine + 2-Oxoglutarate <=> (S)-3-Methyl-2-oxopentanoic acid + L-Glutamate (R02199, EC 2.6.1.42). Catalysed by branched-chain amino acid aminotransferase: 103978344, 103978345, 103993814, 103996185.

Reaction sequence 2
(1) Oxaloacetate + Acetyl-CoA => Citrate. Citrate + CoA <=> Acetyl-CoA + H2O + Oxaloacetate (R00351, EC 2.3.3.1). Catalysed by citrate synthase: 103983279, 104000860, 135610718, 135624845.
(2) Citrate => Isocitrate. Citrate <=> cis-Aconitate + H2O (R01325, EC 4.2.1.3). Catalysed by aconitate hydratase: 103970120, 103970121, 103971656, 103983687, 103999530, 135623853. Then: Isocitrate <=> cis-Aconitate + H2O (R01900, EC 4.2.1.3). Catalysed by aconitate hydratase: 103970120, 103970121, 103971656, 103983687, 103999530, 135623853. Alternatively: Citrate <=> Isocitrate (R01324, EC 4.2.1.3). Catalysed by aconitate hydratase: 103970120, 103970121, 103971656, 103983687, 103999530, 135623853.
(3) Isocitrate => 2-Oxoglutarate. Isocitrate + NADP+ <=> Oxalosuccinate + NADPH + H+ (R01899, EC 1.1.1.42). Catalysed by isocitrate dehydrogenase: 103972343, 103976616, 103980394, 103989910, 103991634, 135606323. Then: Oxalosuccinate <=> 2-Oxoglutarate + CO2 (R00268, EC 1.1.1.42). Catalysed by isocitrate dehydrogenase: 103972343, 103976616, 103980394, 103989910, 103991634, 135606323. Alternatively: Isocitrate + NADP+ <=> 2-Oxoglutarate + CO2 + NADPH + H+ (R00267, EC 1.1.1.42). Catalysed by isocitrate dehydrogenase: 103972343, 103976616, 103980394, 103989910, 103991634, 135606323. Alternatively: Isocitrate + NAD+ <=> 2-Oxoglutarate + CO2 + NADH + H+ (R00709, EC 1.1.1.41). Catalysed by isocitrate dehydrogenase (NAD+): 103974592, 103976802, 103989292, 103997179, 104000275, 135614760, 135622710.

Reaction sequence 3
(1) L-Glutamate => N-Acetyl-L-glutamate. Acetyl-CoA + L-Glutamate <=> CoA + N-Acetyl-L-glutamate (R00259, EC 2.3.1.1). Catalysed by glutamate N-acetyltransferase / amino-acid N-acetyltransferase: 104000917; amino-acid N-acetyltransferase: 103974020, 103990218.
(2) N-Acetyl-L-glutamate => N-Acetyl-L-glutamate 5-phosphate. ATP + N-Acetyl-L-glutamate <=> ADP + N-Acetyl-L-glutamate 5-phosphate (R02649, EC 2.7.2.8). Catalysed by acetylglutamate kinase: 103971621, 135626489.
(3) N-Acetyl-L-glutamate 5-phosphate => N-Acetyl-L-glutamate 5-semialdehyde. N-Acetyl-L-glutamate 5-semialdehyde + Orthophosphate + NADP+ <=> N-Acetyl-L-glutamate 5-phosphate + NADPH + H+ (R03443, EC 1.2.1.38). Catalysed by N-acetyl-gamma-glutamyl-phosphate reductase: 103969471.
(4) N-Acetyl-L-glutamate 5-semialdehyde => N-Acetylornithine. N-Acetylornithine + 2-Oxoglutarate <=> N-Acetyl-L-glutamate 5-semialdehyde + L-Glutamate (R02283, EC 2.6.1.11). Catalysed by acetylornithine aminotransferase: 103972341, 103996944.
(5) N-Acetylornithine => L-Ornithine. N-Acetylornithine + H2O <=> Acetate + L-Ornithine (R00669, EC 3.5.1.14, 3.5.1.16). Catalysed by acetylornithine deacetylase: 103970028, 135627658; aminoacylase: 103976998, 103989500. Alternatively: N-Acetylornithine + L-Glutamate <=> L-Ornithine + N-Acetyl-L-glutamate (R02282, EC 2.3.1.35). Catalysed by glutamate N-acetyltransferase / amino-acid N-acetyltransferase: 104000917.

Reaction sequence 4
(1) 3-Methyl-2-oxobutanoic acid + Acetyl-CoA => alpha-Isopropylmalate. alpha-Isopropylmalate + CoA <=> Acetyl-CoA + 3-Methyl-2-oxobutanoic acid + H2O (R01213, EC 2.3.3.13). Catalysed by 2-isopropylmalate synthase: 103993423.
(2) alpha-Isopropylmalate => (2R,3S)-3-Isopropylmalate. alpha-Isopropylmalate <=> 2-Isopropylmaleate + H2O (R03968, EC 4.2.1.33). Catalysed by 3-isopropylmalate/(R)-2-methylmalate dehydratase large subunit: 103976571, 135606213; 3-isopropylmalate/(R)-2-methylmalate dehydratase small subunit: 103975597, 135610304. Then: (2R,3S)-3-Isopropylmalate <=> 2-Isopropylmaleate + H2O (R04001, EC 4.2.1.33). Catalysed by 3-isopropylmalate/(R)-2-methylmalate dehydratase large subunit: 103976571, 135606213; 3-isopropylmalate/(R)-2-methylmalate dehydratase small subunit: 103975597, 135610304.
(3) (2R,3S)-3-Isopropylmalate => 4-Methyl-2-oxopentanoate. (2R,3S)-3-Isopropylmalate + NAD+ <=> (2S)-2-Isopropyl-3-oxosuccinate + NADH + H+ (R04426, EC 1.1.1.85). Catalysed by 3-isopropylmalate dehydrogenase: 103988546, 135615118. Then: 4-Methyl-2-oxopentanoate + CO2 <=> (2S)-2-Isopropyl-3-oxosuccinate (R01652). Non-enzymatic.

Reaction sequence 5 (genes listed for only part of it)
(1) Pyruvate => (R)-2-Methylmalate. Reaction R07399. No gene is listed for this step.
(2) (R)-2-Methylmalate => 2-Methylmaleate. (R)-2-Methylmalate <=> 2-Methylmaleate + H2O (R03896, EC 4.2.1.35). Catalysed by 3-isopropylmalate/(R)-2-methylmalate dehydratase large subunit: 103976571, 135606213; 3-isopropylmalate/(R)-2-methylmalate dehydratase small subunit: 103975597, 135610304.
(3) 2-Methylmaleate => D-erythro-3-Methylmalate. 2-Methylmaleate + H2O <=> D-erythro-3-Methylmalate (R03898, EC 4.2.1.35). Catalysed by 3-isopropylmalate/(R)-2-methylmalate dehydratase large subunit: 103976571, 135606213; 3-isopropylmalate/(R)-2-methylmalate dehydratase small subunit: 103975597, 135610304.
(4) D-erythro-3-Methylmalate => 2-Oxobutanoate. 2-Oxobutanoate + CO2 + NADH + H+ <=> D-erythro-3-Methylmalate + NAD+ (R00994, EC 1.1.1.85). Catalysed by 3-isopropylmalate dehydrogenase: 103988546, 135615118.

Further reactions
L-Aspartate => 4-Phospho-L-aspartate. ATP + L-Aspartate <=> ADP + 4-Phospho-L-aspartate (R00480, EC 2.7.2.4). Catalysed by aspartate kinase: 103975133, 103993455, 103994410.
4-Phospho-L-aspartate => L-Aspartate 4-semialdehyde. L-Aspartate 4-semialdehyde + Orthophosphate + NADP+ <=> 4-Phospho-L-aspartate + NADPH + H+ (R02291, EC 1.2.1.11). Catalysed by aspartate-semialdehyde dehydrogenase: 103968558, 135625015.
2-Oxoglutarate <=> L-Glutamate. L-Alanine + 2-Oxoglutarate <=> Pyruvate + L-Glutamate (R00258, EC 2.6.1.2). Catalysed by alanine transaminase: 103968605, 103970769, 103976115; glutamate--glyoxylate aminotransferase: 103989410, 103994683.
Links 2-Oxoglutarate + L-Phenylalanine and L-Glutamate + Phenylpyruvate. L-Phenylalanine + 2-Oxoglutarate <=> Phenylpyruvate + L-Glutamate (R00694, EC 2.6.1.1). Catalysed by aspartate aminotransferase, chloroplastic: 103989864; aspartate aminotransferase, cytoplasmic: 103980913, 103992797; aspartate aminotransferase, mitochondrial: 103987825, 135614858.
Links 2-Oxoglutarate + L-Tyrosine and L-Glutamate + 3-(4-Hydroxyphenyl)pyruvate. L-Tyrosine + 2-Oxoglutarate <=> 3-(4-Hydroxyphenyl)pyruvate + L-Glutamate (R00734, EC 2.6.1.1). Catalysed by aspartate aminotransferase, chloroplastic: 103989864; aspartate aminotransferase, cytoplasmic: 103980913, 103992797; aspartate aminotransferase, mitochondrial: 103987825, 135614858.
2-Oxoglutarate => Succinyl-CoA. 2-Oxoglutarate + CoA + NAD+ <=> Succinyl-CoA + CO2 + NADH + H+ (R08549, EC 1.2.1.105). Catalysed by 2-oxoglutarate dehydrogenase E1 component: 103969312, 103986147, 103994059, 135625357; dihydrolipoyl dehydrogenase: 103969606, 103971435, 103978010, 103995590, 135598635, 135607318, 135626359; 2-oxoglutarate dehydrogenase E2 component (dihydrolipoamide succinyltransferase): 103974523, 103979443, 103996643, 135583176.
2-Oxoadipate => Glutaryl-CoA. 2-Oxoadipate + CoA + NAD+ <=> Glutaryl-CoA + CO2 + NADH + H+ (R01933, EC 1.2.1.-). Catalysed by dihydrolipoyl dehydrogenase: 103969606, 103971435, 103978010, 103995590, 135598635, 135607318, 135626359; 2-oxoglutarate dehydrogenase E2 component (dihydrolipoamide succinyltransferase): 103974523, 103979443, 103996643, 135583176.
Pyruvate => Acetyl-CoA. Pyruvate + CoA + NAD+ <=> Acetyl-CoA + CO2 + NADH + H+ (R00209, EC 1.2.1.104). Catalysed by pyruvate dehydrogenase E1 component subunit alpha: 103969563, 103972144, 103985810, 103990542, 103994554, 135598630, 135625520; pyruvate dehydrogenase E1 component subunit beta: 103983525, 103986026; dihydrolipoyl dehydrogenase: 103969606, 103971435, 103978010, 103995590, 135598635, 135607318, 135626359; pyruvate dehydrogenase E2 component (dihydrolipoyllysine-residue acetyltransferase): 103974108, 103977571, 103978617, 103997442, 104000425, 135607065, 135624547.
3-Methyl-2-oxobutanoic acid => 2-Methylpropanoyl-CoA. 3-Methyl-2-oxobutanoic acid + CoA + NAD+ <=> 2-Methylpropanoyl-CoA + CO2 + NADH + H+ (R01210, EC 1.2.1.25). Catalysed by 2-oxoisovalerate dehydrogenase E1 component subunit alpha: 103979408, 135607876; 2-oxoisovalerate dehydrogenase E1 component subunit beta: 103995099; dihydrolipoyl dehydrogenase: 103969606, 103971435, 103978010, 103995590, 135598635, 135607318, 135626359; 2-oxoisovalerate dehydrogenase E2 component (dihydrolipoyl transacylase): 103999783, 135624293.
2-Oxobutanoate <=> (S)-2-Aminobutanoate. (S)-2-Aminobutanoate + 2-Oxoglutarate <=> 2-Oxobutanoate + L-Glutamate (R10991, EC 2.6.1.42). Catalysed by branched-chain amino acid aminotransferase: 103978344, 103978345, 103993814, 103996185.
2-Oxobutanoate <=> (S)-2-Aminobutanoate. L-Alanine + 2-Oxobutanoate <=> Pyruvate + (S)-2-Aminobutanoate (R10992, EC 2.6.1.44). Catalysed by alanine-glyoxylate transaminase / (R)-3-amino-2-methylpropionate-pyruvate transaminase: 103968632, 103984267, 103989682, 103994815.
(S)-3-Methyl-2-oxopentanoic acid => (S)-2-Methylbutanoyl-CoA. (S)-3-Methyl-2-oxopentanoic acid + CoA + NAD+ <=> (S)-2-Methylbutanoyl-CoA + CO2 + NADH + H+ (R03171, EC 1.2.1.25). Catalysed by 2-oxoisovalerate dehydrogenase E1 component subunit alpha: 103979408, 135607876; 2-oxoisovalerate dehydrogenase E1 component subunit beta: 103995099; dihydrolipoyl dehydrogenase: 103969606, 103971435, 103978010, 103995590, 135598635, 135607318, 135626359; 2-oxoisovalerate dehydrogenase E2 component (dihydrolipoyl transacylase): 103999783, 135624293.
Oxaloacetate <=> L-Aspartate. L-Aspartate + 2-Oxoglutarate <=> Oxaloacetate + L-Glutamate (R00355, EC 2.6.1.1). Catalysed by aspartate aminotransferase, chloroplastic: 103989864; aspartate aminotransferase, cytoplasmic: 103980913, 103992797; aspartate aminotransferase, mitochondrial: 103987825, 135614858.
alpha-Isopropylmalate => (2R,3S)-3-Isopropylmalate. (2R,3S)-3-Isopropylmalate <=> alpha-Isopropylmalate (R10170, EC 4.2.1.33). Catalysed by 3-isopropylmalate/(R)-2-methylmalate dehydratase large subunit: 103976571, 135606213; 3-isopropylmalate/(R)-2-methylmalate dehydratase small subunit: 103975597, 135610304.
(2R,3S)-3-Isopropylmalate => 4-Methyl-2-oxopentanoate. (2R,3S)-3-Isopropylmalate + NAD+ <=> 4-Methyl-2-oxopentanoate + CO2 + NADH + H+ (R10052, EC 1.1.1.85). Catalysed by 3-isopropylmalate dehydrogenase: 103988546, 135615118.
4-Methyl-2-oxopentanoate <=> L-Leucine. L-Leucine + 2-Oxoglutarate <=> 4-Methyl-2-oxopentanoate + L-Glutamate (R01090, EC 2.6.1.42). Catalysed by branched-chain amino acid aminotransferase: 103978344, 103978345, 103993814, 103996185.
4-Methyl-2-oxopentanoate => 3-Methylbutanoyl-CoA. 4-Methyl-2-oxopentanoate + CoA + NAD+ <=> 3-Methylbutanoyl-CoA + CO2 + NADH + H+ (R01651, EC 1.2.1.25). Catalysed by 2-oxoisovalerate dehydrogenase E1 component subunit alpha: 103979408, 135607876; 2-oxoisovalerate dehydrogenase E1 component subunit beta: 103995099; dihydrolipoyl dehydrogenase: 103969606, 103971435, 103978010, 103995590, 135598635, 135607318, 135626359; 2-oxoisovalerate dehydrogenase E2 component (dihydrolipoyl transacylase): 103999783, 135624293.
L-Alanine <=> Pyruvate. L-Alanine + Glyoxylate <=> Pyruvate + Glycine (R00369, EC 2.6.1.44). Catalysed by alanine-glyoxylate transaminase / (R)-3-amino-2-methylpropionate-pyruvate transaminase: 103968632, 103984267, 103989682, 103994815; alanine-glyoxylate transaminase / serine-glyoxylate transaminase / serine-pyruvate transaminase: 103992375, 103996370; glutamate--glyoxylate aminotransferase: 103989410, 103994683.
2-(2'-Methylthio)ethylmalic acid <=> 3-(2'-Methylthio)ethylmalic acid (R08620, EC 4.2.1.170). Catalysed by 3-isopropylmalate/(R)-2-methylmalate dehydratase large subunit: 103976571, 135606213.
Links 2-Oxo-5-methylthiopentanoic acid and Homomethionine. 2-Oxo-5-methylthiopentanoic acid + L-Amino acid <=> Homomethionine + 2-Oxo acid (R08622, EC 2.6.1.-). Catalysed by branched-chain amino acid aminotransferase: 103978344, 103978345, 103993814, 103996185.
2-(3'-Methylthio)propylmalic acid <=> 3-(3'-Methylthio)propylmalic acid (R08624, EC 4.2.1.170). Catalysed by 3-isopropylmalate/(R)-2-methylmalate dehydratase large subunit: 103976571, 135606213.
Links 2-Oxo-6-methylthiohexanoic acid and Dihomomethionine. 2-Oxo-6-methylthiohexanoic acid + L-Amino acid <=> Dihomomethionine + 2-Oxo acid (R08626, EC 2.6.1.-). Catalysed by branched-chain amino acid aminotransferase: 103978344, 103978345, 103993814, 103996185.
2-(4'-Methylthio)butylmalic acid <=> 3-(4'-Methylthio)butylmalic acid (R08628, EC 4.2.1.170). Catalysed by 3-isopropylmalate/(R)-2-methylmalate dehydratase large subunit: 103976571, 135606213.
2-(5'-Methylthio)pentylmalic acid <=> 3-(5'-Methylthio)pentylmalic acid (R08634, EC 4.2.1.170). Catalysed by 3-isopropylmalate/(R)-2-methylmalate dehydratase large subunit: 103976571, 135606213.
2-(6'-Methylthio)hexylmalic acid <=> 3-(6'-Methylthio)hexylmalic acid (R08641, EC 4.2.1.170). Catalysed by 3-isopropylmalate/(R)-2-methylmalate dehydratase large subunit: 103976571, 135606213.
2-(7'-Methylthio)heptylmalic acid <=> 3-(7'-Methylthio)heptylmalic acid (R08645, EC 4.2.1.170). Catalysed by 3-isopropylmalate/(R)-2-methylmalate dehydratase large subunit: 103976571, 135606213.

This pathway is 2-Oxocarboxylic acid metabolism - Musa acuminata (dessert banana).
KEGG pathway mus01210
Class: Pathway map

2-Oxocarboxylic acids, also called 2-oxo acids and alpha-keto acids, are the most elementary set of metabolites that includes pyruvate (2-oxopropanoate), 2-oxobutanoate, oxaloacetate (2-oxosuccinate) and 2-oxoglutarate. This diagram illustrates the architecture of chain extension and modification reaction modules for 2-oxocarboxylic acids. The chain extension module RM001 is a tricarboxylic pathway where acetyl-CoA derived carbon is used to extend the chain length by one. The chain modification modules RM002 (including RM032) and RM033, together with a reductive amination step (RC00006 or RC00036), generate basic and branched-chain amino acids, respectively. The modification module RM030 is used in the biosynthesis of glucosinolates, a class of plant secondary metabolites, for conversion to oxime followed by addition of thio-glucose moiety. Furthermore, the chain extension from 2-oxoadipate to 2-oxosuberate is followed by coenzyme B biosynthesis in methonogenic archaea.

Modules complete in this genome
Valine/isoleucine biosynthesis, pyruvate => valine / 2-oxobutanoate => isoleucine (M00019)
Ornithine biosynthesis, glutamate => ornithine (M00028)
Citrate cycle, first carbon oxidation, oxaloacetate => 2-oxoglutarate (M00010)
Citrate cycle, second carbon oxidation, 2-oxoglutarate => oxaloacetate (M00011)
Leucine biosynthesis, 2-oxoisovalerate => 2-oxoisocaproate (M00432)
Pyruvate oxidation, pyruvate => acetyl-CoA (M00307)

Related pathways
Citrate cycle (TCA cycle); Arginine biosynthesis; Alanine, aspartate and glutamate metabolism; Glycine, serine and threonine metabolism; Cysteine and methionine metabolism; Valine, leucine and isoleucine biosynthesis; Lysine biosynthesis; Lysine degradation; Pyruvate metabolism; Propanoate metabolism; Glucosinolate biosynthesis
